SRR9275227.asm1 (Gibbons-Lab/2021_microbiome_course_data): Nucleotides
Organism: an organism or community that the file does not name
3 reactions and 1 gene.
The model file names no subsystems; reactions are grouped by the subsystem or pathway that their identifiers have in BiGG, VMH, KEGG or MetaCyc, so a group may be only a fragment of its pathway.

1. Adenylate kinase (d form)
   DAMP + DATP <-> 2 DADP  (cytosol)
   Genes: k141_72_83
   MetaNetX MNXR95454

2. Adenylate kinase
   CMP + CTP <-> 2 CDP  (cytosol)
   Genes: k141_72_83
   MetaNetX MNXR96876

3. Adenylate kinase
   CTP + DCMP <-> CDP + DCDP  (cytosol)
   Genes: k141_72_83
   MetaNetX MNXR97054